Path2Models BMID000000140446: Lipoic acid metabolism
Organism: Anaeromyxobacter sp. (strain Fw109-5)
4 reactions and 2 genes.
The model assigns no subsystems; reactions are grouped by the KEGG pathway of their KEGG reaction, so a group may be only a fragment of its pathway. Arrows are two-way because the pipeline did not curate directions.

reaction | equation | compartment | EC | gene rule | PMID
MNXR60506_i: protein N6-(octanoyl)lysine:sulfur sulfurtransferase | 2 5'-deoxyadenosine + 2 L-methionine zwitterion + a [lipoyl-carrier protein] N6-lipoyl-L-lysine ⇌ 2 S-adenosyl-L-methionine + Protein N6-(octanoyl)lysine + 2 a sulfur acceptor | intracellular | 2.8.1.8 | Anae109_1992 | -
MNXR48828_i: octanoyl-[acp]:protein N6-octanoyltransferase | apoprotein + octanoyl-[acyl-carrier protein] ⇌ Protein N6-(octanoyl)lysine + holo-[acyl-carrier protein] | intracellular | 2.3.1.181 | Anae109_1999 | -
MNXR60508_i: lipoyl-[acp]:protein N6-lipoyltransferase | holo-[acyl-carrier protein] + a [lipoyl-carrier protein] N6-lipoyl-L-lysine ⇌ Lipoyl-[acp] + apoprotein | intracellular | 2.3.1.181 | Anae109_1999 | -
MNXR60507_i: octanoyl-[acp]:sulfur sulfurtransferase | 2 5'-deoxyadenosine + 2 L-methionine zwitterion + Lipoyl-[acp] ⇌ 2 S-adenosyl-L-methionine + 2 a sulfur acceptor + octanoyl-[acyl-carrier protein] | intracellular | 2.8.1.8 | Anae109_1992 | -

Genes: Anae109_1992, Anae109_1999